One subsystem of EMBL GEMs Lactobacillus antri DSM 16041, a genome-scale metabolic model of Lactobacillus antri DSM 16041: 3 reactions and 4 genes.
The model file names no subsystems; reactions are grouped by the subsystem or pathway that their identifiers have in BiGG, VMH, KEGG or MetaCyc, so a group may be only a fragment of its pathway.

reaction | equation | compartment | EC | gene rule | PMID
FMN reductase  NADPH dependent | FMN + H+ + NADPH -> NADP+ + Flavin mononucleotide reduced | cytosol | - | WP_007123827.1 | -
Menaquinol oxidase  71 protons | 2 H+ [cytosol] + 0.5 O2 [cytosol] + Menaquinol 7 [cytosol] -> H2O [cytosol] + 2 H+ [extracellular space] + Menaquinone 7 [cytosol] | several | - | WP_007124256.1 and WP_007124257.1 | -
NADH dehydrogenase  Menaquinone 7  no proton | H+ + NADH + Menaquinone 7 -> NAD+ + Menaquinol 7 | cytosol | - | WP_007124262.1 | -

Subsystem: Membrane bioenergetics